Cardiolipin Biosynthesis CL(20:4(5Z,8Z,11Z,14Z)/20:2(11Z,14Z)/18:1(9Z)/20:2(11Z,14Z)) (SMP0330015)

Organism: Mus musculus
Category: Metabolite Pathway / Metabolic

Summary
Cardiolipin (CL) is an important component of the inner mitochondrial membrane where it constitutes about 20% of the total lipid composition. It is essential for the optimal function of numerous enzymes that are involved in mitochondrial energy metabolism (Wikipedia). Cardiolipin biosynthesis occurs mainly in the mitochondria, but there also exists an alternative synthesis route for CDP-diacylglycerol that takes place in the endoplasmic reticulum. This second route may supplement this pathway. All membrane-localized enzymes are coloured dark green in the image. First, dihydroxyacetone phosphate (or glycerone phosphate) from glycolysis is used by the cytosolic enzyme glycerol-3-phosphate dehydrogenase [NAD(+)] to synthesize sn-glycerol 3-phosphate. Second, the mitochondrial outer membrane enzyme glycerol-3-phosphate acyltransferase esterifies an acyl-group to the sn-1 position of sn-glycerol 3-phosphate to form 1-acyl-sn-glycerol 3-phosphate (lysophosphatidic acid or LPA). Third, the enzyme 1-acyl-sn-glycerol-3-phosphate acyltransferase converts LPA into phosphatidic acid (PA or 1,2-diacyl-sn-glycerol 3-phosphate) by esterifying an acyl-group to the sn-2 position of the glycerol backbone. PA is then transferred to the inner mitochondrial membrane to continue cardiolipin synthesis. Fourth, magnesium-dependent phosphatidate cytidylyltransferase catalyzes the conversion of PA into CDP-diacylglycerol. Fifth, CDP-diacylglycerol--glycerol-3-phosphate 3-phosphatidyltransferase synthesizes phosphatidylglycerophosphate (PGP). Sixth, phosphatidylglycerophosphatase and protein-tyrosine phosphatase dephosphorylates PGP to form phosphatidylglycerol (PG). Last, cardiolipin synthase catalyzes the synthesis of cardiolipin by transferring a phosphatidyl group from a second CDP-diacylglycerol to PG. It requires a divalent metal cation cofactor.

References
PMID 3027100, PMID 3755721, PMID 3015943, PMID 1721057, PMID 16682971, PMID 16141072